Pathway: Taurine and hypotaurine metabolism - Cutibacterium acnes 6609
KEGG pathway pcn00430
Organism: Cutibacterium acnes 6609 (Prokaryotes > Bacteria > Actinomycetota > Cutibacterium)
The steps and any description are KEGG's general ones. This genome's genes are matched to them by orthology.
Class: Metabolism > Metabolism of other amino acids

Reactions
- L-Glutamate => 2-Oxoglutarate. L-Glutamate + NAD+ + H2O <=> 2-Oxoglutarate + Ammonia + NADH + H+ (R00243, EC 1.4.1.2). Catalysed by glutamate dehydrogenase: TIB1ST10_06835.
- L-Alanine <=> Pyruvate. L-Alanine + NAD+ + H2O <=> Pyruvate + Ammonia + NADH + H+ (R00396, EC 1.4.1.1). Catalysed by alanine dehydrogenase: TIB1ST10_11550, TIB1ST10_11590.
